Escherichia_50 (cgj-tang/MAMBO_MCMC_run): Terpenoid backbone biosynthesis
Organism: an organism or community that the file does not name
13 reactions and 6 genes.
The model file names no subsystems; reactions are grouped by the subsystem or pathway that their identifiers have in BiGG, VMH, KEGG or MetaCyc, so a group may be only a fragment of its pathway.

1. isopentenyl-diphosphate:NAD(P)+ oxidoreductase (rxn04113_c0), EC 1.17.1.2
   NADPH + H+ + 1-Hydroxy-2-methyl-2-butenyl 4-diphosphate → H2O + NADP + Isopentenyldiphosphate  (cytosol_0)
   Genes: kb|g.3211.peg.1559

2. Isopentenyl-diphosphate delta3-delta2-isomerase (rxn00830_c0), EC 5.3.3.2
   Isopentenyldiphosphate ⇌ DMAPP  (cytosol_0)
   Genes: kb|g.3211.peg.2486

3. Dimethylallyl-diphosphate:isopentenyl-diphosphate (rxn01213_c0), EC 2.5.1.1
   Isopentenyldiphosphate + DMAPP → PPi + Geranyldiphosphate  (cytosol_0)
   Genes: unknown gene

4. Geranyl-diphosphate:isopentenyl-diphosphate geranyltrans-transferase (rxn01466_c0), EC 2.5.1.10
   Isopentenyldiphosphate + Geranyldiphosphate → PPi + Farnesyldiphosphate  (cytosol_0)
   Genes: unknown gene

5. Hexaprenyl-pyrophosphate-synthase (rxn13477_c0), EC 2.5.1.83
   3 Isopentenyldiphosphate + Farnesyldiphosphate → 3 PPi + all-trans-Hexaprenyl diphosphate  (cytosol_0)
   Genes: unknown gene

6. Undecaprenyl diphosphate synthase (rxn09345_c0), EC 2.5.1.31
   8 Isopentenyldiphosphate + Farnesyldiphosphate → 8 PPi + Bactoprenyl diphosphate  (cytosol_0)
   Genes: unknown gene

7. dimethyallyl diphosphate:NADP+ oxidoreductase (rxn04996_c0), EC 1.17.1.2
   NADPH + H+ + 1-Hydroxy-2-methyl-2-butenyl 4-diphosphate → H2O + NADP + DMAPP  (cytosol_0)
   Genes: kb|g.3211.peg.1559

8. 1-Deoxy-D-xylulose-5-phosphate isomeroreductase (rxn03958_c0), EC 1.1.1.267
   NADP + 2-C-methyl-D-erythritol4-phosphate ⇌ NADPH + H+ + 1-deoxy-D-xylulose5-phosphate  (cytosol_0)
   Genes: kb|g.3211.peg.3894

9. 1-hydroxy-2-methyl-2-(E)-butenyl 4-diphosphate reductase (ipdp) (rxn08756_c0), EC 1.17.1.2
   NADH + H+ + 1-Hydroxy-2-methyl-2-butenyl 4-diphosphate → H2O + NAD + Isopentenyldiphosphate  (cytosol_0)
   Genes: kb|g.3211.peg.1559

10. 1-hydroxy-2-methyl-2-(E)-butenyl 4-diphosphate reductase (dmpp) (rxn08352_c0), EC 1.17.1.2
   NADH + H+ + 1-Hydroxy-2-methyl-2-butenyl 4-diphosphate → H2O + NAD + DMAPP  (cytosol_0)
   Genes: kb|g.3211.peg.1559

11. CTP: 2-C-Methyl-D-erythritol 4-phosphate cytidylyltransferase (rxn03907_c0), EC 2.7.7.60
   CTP + 2-C-methyl-D-erythritol4-phosphate ⇌ PPi + 4--cytidine5-diphospho-2-C-methyl-D-erythritol  (cytosol_0)
   Genes: kb|g.3211.peg.2190

12. ATP: 4-(Cytidine 5'-diphospho)-2-C-methyl-D-erythritol (rxn03908_c0), EC 2.7.1.148
   ATP + 4--cytidine5-diphospho-2-C-methyl-D-erythritol ⇌ ADP + 2-phospho-4--cytidine5-diphospho-2-C-methyl-D-erythritol  (cytosol_0)
   Genes: kb|g.3211.peg.4909

13. 2-Phospho-4-(cytidine 5'-diphospho)-2-C-methyl-D-erythritol (rxn03910_c0), EC 4.6.1.12
   2-phospho-4--cytidine5-diphospho-2-C-methyl-D-erythritol ⇌ CMP + 2-C-methyl-D-erythritol2-4-cyclodiphosphate  (cytosol_0)
   Genes: kb|g.3211.peg.2789

Genes: kb|g.3211.peg.2789, kb|g.3211.peg.4909, kb|g.3211.peg.1559, kb|g.3211.peg.3894, kb|g.3211.peg.2486, kb|g.3211.peg.2190